One subsystem of AGORA 1.03 Yersinia bercovieri ATCC 43970, a genome-scale metabolic model of Yersinia bercovieri ATCC 43970: 9 reactions and 8 genes.

- 5-amino-1-(5-phospho-D-ribosyl)imidazole + Water -> 4-Amino-5-hydroxymethyl-2-methylpyrimidine + glycolaldehyde + 0.5 O2 + hydrogenphosphate in the cytosol. 4-amino-5-hydroxymethyl-2-methylpyrimidine synthetase, encoded by g.1013.peg.2300.
- 4-Amino-5-hydroxymethyl-2-methylpyrimidine + ATP -> 4-Amino-2-methyl-5-phosphomethylpyrimidine + ADP + proton in the cytosol. hydroxymethylpyrimidine kinase (ATP) (EC 2.7.1.49), encoded by 349968.3.peg.2739.
- 4-Amino-2-methyl-5-phosphomethylpyrimidine + ATP -> 2-Methyl-4-amino-5-hydroxymethylpyrimidine diphosphate + ADP in the cytosol. phosphomethylpyrimidine kinase (EC 2.7.4.7), encoded by 349968.3.peg.2739.
- 2-Methyl-4-amino-5-hydroxymethylpyrimidine diphosphate + 4-Methyl-5-(2-phosphoethyl)-thiazole + proton -> Diphosphate + Thiamin monophosphate in the cytosol. thiamine-phosphate diphosphorylase (EC 2.5.1.3), encoded by 349968.3.peg.2922.
- ATP + Thiamin monophosphate -> ADP + Thiamine diphosphate in the cytosol. thiamine-phosphate kinase (EC 2.7.4.16), encoded by g.1013.peg.2648.
- 5-amino-1-(5-phospho-D-ribosyl)imidazole + Water + Nicotinamide adenine dinucleotide -> 4-Amino-2-methyl-5-phosphomethylpyrimidine + 2 Formate + 3 proton + Nicotinamide adenine dinucleotide - reduced in the cytosol. 4-amino-2-methyl-5-phosphomethylpyrimidine synthetase, encoded by 349968.3.peg.2921.
- ATP + L-cysteine + 1-deoxy-D-xylulose 5-phosphate + L-tyrosine -> 4-Hydroxy-benzyl alcohol + 4-Methyl-5-(2-phosphoethyl)-thiazole + L-alanine + AMP + carbon dioxide + Water + proton + Diphosphate in the cytosol. thiazole phosphate synthesis, encoded by 349968.3.peg.2925.
- ATP + Thiamin -> ADP + proton + Thiamin monophosphate in the cytosol. thiamine kinase (EC 2.7.1.89), encoded by g.1013.peg.622.
- Water + Thiamin -> 4-Amino-5-hydroxymethyl-2-methylpyrimidine + 4-Methyl-5-(2-hydroxyethyl)-thiazole + proton in the cytosol. thiaminase (EC 3.5.99.2), encoded by g.1013.peg.2032.

Genes: g.1013.peg.2300, 349968.3.peg.2921, 349968.3.peg.2739, 349968.3.peg.2925, g.1013.peg.622, g.1013.peg.2032, g.1013.peg.2648, 349968.3.peg.2922

Subsystem: Thiamine metabolism